Glycolysis / Gluconeogenesis in Rhodovulum sulfidophilum
Subsystem of KBase model GCF_001548075.1, a genome-scale metabolic model of Rhodovulum sulfidophilum. It holds 22 reactions and 38 genes.
The model file names no subsystems; reactions are grouped by the subsystem or pathway that their identifiers have in BiGG, VMH, KEGG or MetaCyc, so a group may be only a fragment of its pathway.

reaction | equation | compartment | EC | gene rule | PMID
rxn00247_c0: ATP:oxaloacetate carboxy-lyase (transphosphorylating;phosphoenolpyruvate-forming) | ATP + Oxaloacetate → ADP + CO2 + Phosphoenolpyruvate | cytosol | 4.1.1.49 | NHU_RS16765 | -
rxn00148_c0: ATP:pyruvate 2-O-phosphotransferase | ATP + Pyruvate ⇌ ADP + Phosphoenolpyruvate + H+ | cytosol | 2.7.1.40 | NHU_RS13155 | -
rxn00459_c0: 2-phospho-D-glycerate hydro-lyase (phosphoenolpyruvate-forming) | 2-Phospho-D-glycerate ⇌ H2O + Phosphoenolpyruvate | cytosol | 4.2.1.11 | NHU_RS12845 | -
rxn00499_c0: (S)-Lactate:NAD+ oxidoreductase | NAD + L-Lactate ⇌ NADH + Pyruvate + H+ | cytosol | 1.1.1.27 | NHU_RS05585 and NHU_RS05030 and NHU_RS06385 | -
rxn00011_c0: pyruvate:thiamin diphosphate acetaldehydetransferase (decarboxylating) | Pyruvate + TPP + H+ → CO2 + 2-Hydroxyethyl-ThPP | cytosol | 1.2.4.1, 2.2.1.6, 4.1.1.1 | (NHU_RS11525 and NHU_RS20930 and NHU_RS11530) or (NHU_RS12890 and NHU_RS12895) | -
rxn02342_c0: 2-(alpha-Hydroxyethyl)thiamine diphosphate:lipoamide | Lipoamide + 2-Hydroxyethyl-ThPP ⇌ TPP + S-Acetyldihydrolipoamide | cytosol | 1.2.4.1 | NHU_RS12890 and NHU_RS12895 | -
rxn01871_c0: acetyl-CoA:enzyme N6-(dihydrolipoyl)lysine S-acetyltransferase | Acetyl-CoA + Dihydrolipoamide ⇌ CoA + S-Acetyldihydrolipoamide | cytosol | 2.3.1.12 | NHU_RS20805 and NHU_RS12900 | -
rxn08615_c0: glycogen synthase (ADPGlc) | ADPglucose + glycogen(n-1) ⇌ ADP + Glycogen | cytosol | 2.4.1.21 | NHU_RS08775 | -
rxn01106_c0: 2-Phospho-D-glycerate 2,3-phosphomutase | 2-Phospho-D-glycerate ⇌ 3-Phosphoglycerate | cytosol | 5.4.2.1, 5.4.2.11, 5.4.2.12 | NHU_RS05160 or NHU_RS17750 | -
rxn01100_c0: ATP:3-phospho-D-glycerate 1-phosphotransferase | ATP + 3-Phosphoglycerate ⇌ ADP + 1,3-Bisphospho-D-glycerate | cytosol | 2.7.2.3 | NHU_RS06525 and NHU_RS12880 | -
rxn00781_c0: D-Glyceraldehyde-3-phosphate:NAD+ oxidoreductase(phosphorylating) | NAD + Phosphate + Glyceraldehyde3-phosphate ⇌ NADH + H+ + 1,3-Bisphospho-D-glycerate | cytosol | 1.2.1.12, 1.2.1.59 | NHU_RS06530 | -
rxn01103_c0: 3-Phospho-D-glyceroyl phosphate phosphohydrolase | H2O + 1,3-Bisphospho-D-glycerate → Phosphate + H+ + 3-Phosphoglycerate | cytosol | 3.6.1.7 | NHU_RS14365 | -
rxn00782_c0: D-Glyceraldehyde-3-phosphate:NADP+ oxidoreductase(phosphorylating) | NADPH + H+ + 1,3-Bisphospho-D-glycerate → NADP + Phosphate + Glyceraldehyde3-phosphate | cytosol | 1.2.1.13, 1.2.1.59 | NHU_RS06530 | -
rxn00747_c0: D-glyceraldehyde-3-phosphate aldose-ketose-isomerase | Glyceraldehyde3-phosphate ⇌ Glycerone-phosphate | cytosol | 5.3.1.1 | NHU_RS10065 | -
rxn00543_c0: Ethanol:NAD+ oxidoreductase | NAD + Ethanol ⇌ NADH + H+ + Acetaldehyde | cytosol | 1.1.1.1, 1.1.1.71 | NHU_RS11785 and NHU_RS14790 and NHU_RS20460 | -
rxn00506_c0: Acetaldehyde:NAD+ oxidoreductase | H2O + NAD + Acetaldehyde → NADH + Acetate + 2 H+ | cytosol | 1.2.1.3, 1.2.1.5 | NHU_RS14785 and NHU_RS15865 and NHU_RS07165 and NHU_RS12500 and NHU_RS02885 and NHU_RS15920 | -
rxn00175_c0: Acetate:CoA ligase (AMP-forming) | ATP + CoA + Acetate ⇌ PPi + AMP + Acetyl-CoA + H+ | cytosol | 6.2.1.1 | NHU_RS09160 and NHU_RS05700 and NHU_RS14180 and NHU_RS00885 | -
rxn00704_c0: alpha-D-Glucose 1-phosphate 1,6-phosphomutase | Glucose-1-phosphate ⇌ D-glucose-6-phosphate | cytosol | 5.4.2.2, 5.4.2.5 | NHU_RS15220 | -
rxn01977_c0: alpha-D-Glucose 6-phosphate ketol-isomerase | D-glucose-6-phosphate ⇌ beta-D-Glucose 6-phosphate | cytosol | 5.1.3.15, 5.3.1.9 | NHU_RS06855 | -
rxn02380_c0: beta-D-Glucose 6-phosphate ketol-isomerase | beta-D-Glucose 6-phosphate ⇌ D-fructose-6-phosphate | cytosol | 5.3.1.9 | NHU_RS06855 | -
rxn01169_c0: ATP:beta-D-glucose 6-phosphotransferase | ATP + beta-D-Glucose ⇌ ADP + H+ + beta-D-Glucose 6-phosphate | cytosol | 2.7.1.1, 2.7.1.2 | NHU_RS08860 | -
rxn01171_c0: D-glucose 1-epimerase | D-Glucose ⇌ beta-D-Glucose | cytosol | 5.1.3.3 | NHU_RS06985 | -